Path2Models BMID000000140354: Glyoxylate and dicarboxylate metabolism
Organism: Streptomyces cattleya (strain ATCC 35852 / DSM 46488 / JCM 4925 / NBRC 14057 / NRRL 8057)
36 reactions and 81 genes.
The model assigns no subsystems; reactions are grouped by the KEGG pathway of their KEGG reaction, so a group may be only a fragment of its pathway. Arrows are two-way because the pipeline did not curate directions.

1. isocitrate hydro-lyase (cis-aconitate-forming), EC 4.2.1.3
   H2O + cis-aconitate(3-) ⇌ isocitrate(3-)  (intracellular)
   Genes: SCAT_4671

2. citrate hydro-lyase (cis-aconitate-forming), EC 4.2.1.3, 4.2.1.4
   H2O + cis-aconitate(3-) ⇌ citrate  (intracellular)
   Genes: SCAT_4671 or MetaCyc_GJCM_4709_MONOMER

3. acetyl-CoA:oxaloacetate C-acetyltransferase (thioester-hydrolysing), EC 2.3.3.1, 2.3.3.3, 4.1.3.7
   H2O + acetyl-CoA(4-) + oxaloacetate ⇌ H(+) + CoA + citrate  (intracellular)
   Genes: SCAT_0863 or SCAT_0864 or SCAT_1837 or SCAT_2400 or SCAT_4365 or SCAT_p0104 or SCAT_p0107 or SCAT_p1336 or MetaCyc_GJCM_864_MONOMER or MetaCyc_GJCM_1845_MONOMER or MetaCyc_GJCM_2413_MONOMER

4. Acetyl-CoA:acetyl-CoA C-acetyltransferase, EC 2.3.1.16, 2.3.1.9
   CoA + acetoacetyl-CoA(4-) ⇌ 2 acetyl-CoA(4-)  (intracellular)
   Genes: SCAT_0751 or SCAT_1443 or SCAT_2098 or SCAT_3467 or SCAT_4217 or SCAT_5102 or SCAT_5622 or SCAT_p1291

5. acetyl-CoA:glyoxylate C-acetyltransferase (thioester-hydrolysing, carboxymethyl-forming), EC 2.3.3.9, 4.1.3.2
   H2O + acetyl-CoA(4-) + glyoxylate ⇌ H(+) + CoA + (S)-malate  (intracellular)
   Genes: SCAT_4782 or MetaCyc_GJCM_4820_MONOMER

6. (S)-malate:NAD+ oxidoreductase, EC 1.1.1.299, 1.1.1.37, 1.1.1.38
   H(+) + NADH(2-) + oxaloacetate ⇌ NAD(+) + (S)-malate  (intracellular)
   Genes: SCAT_3714

7. (S)-Malate:CoA ligase (ADP-forming), EC 6.2.1.9
   CoA + ATP + (S)-malate ⇌ (S)-malyl-CoA + ADP + phosphate  (intracellular)

8. (3S)-3-carboxy-3-hydroxypropanoyl-CoA glyoxylate-lyase (acetyl-CoA-forming), EC 4.1.3.24
   acetyl-CoA(4-) + glyoxylate ⇌ (S)-malyl-CoA  (intracellular)
   Genes: SCAT_4364

9. Formate:NAD+ oxidoreductase, EC 1.2.1.2
   formate + NAD(+) ⇌ NADH(2-) + CO(2)  (intracellular)
   Genes: SCAT_5453 or SCAT_5454 or MetaCyc_GJCM_5502_MONOMER or MetaCyc_GJCM_5503_MONOMER

10. glyoxylate carboxy-lyase (dimerizing; tartronate-semialdehyde-forming), EC 4.1.1.47
   H(+) + 2 glyoxylate ⇌ CO(2) + 2-hydroxy-3-oxopropanoate  (intracellular)
   Genes: SCAT_4772 or MetaCyc_GJCM_4810_MONOMER

11. hydroxypyruvate aldose-ketose-isomerase, EC 5.3.1.22
   3-hydroxypyruvate ⇌ 2-hydroxy-3-oxopropanoate  (intracellular)
   Genes: SCAT_4774 or SCAT_p1620

12. (R)-Glycerate:NAD+ oxidoreductase, EC 1.1.1.-, 1.1.1.60
   H(+) + NADH(2-) + 2-hydroxy-3-oxopropanoate ⇌ D-glycerate + NAD(+)  (intracellular)
   Genes: SCAT_4773 or MetaCyc_GJCM_4811_MONOMER

13. ATP:(R)-glycerate 3-phosphotransferase, EC 2.7.1.31
   H(+) + 3-phospho-D-glycerate + ADP ⇌ D-glycerate + ATP  (intracellular)
   Genes: SCAT_4853 or MetaCyc_GJCM_4891_MONOMER

14. (R)-Glycerate:NADP+ oxidoreductase, EC 1.1.1.60
   H(+) + 2-hydroxy-3-oxopropanoate + NADPH ⇌ D-glycerate + NADP(+)  (intracellular)
   Genes: SCAT_4773 or MetaCyc_GJCM_4811_MONOMER

15. D-Glycerate:NADP+ 2-oxidoreductase, EC 1.1.1.79, 1.1.1.81, 1.1.1.92
   H(+) + 3-hydroxypyruvate + NADPH ⇌ D-glycerate + NADP(+)  (intracellular)

16. ethylmalonyl-CoA:NADP+ oxidoreductase (decarboxylating), EC 1.3.1.85
   CO(2) + crotonoyl-CoA(4-) + NADPH ⇌ (2S)-ethylmalonyl-CoA + NADP(+)  (intracellular)
   Genes: SCAT_0122 or SCAT_4859 or SCAT_5748

17. (2S)-ethylmalonyl-CoA epimerase, EC 5.1.99.1
   (2S)-ethylmalonyl-CoA ⇌ (S)-ethylmalonyl-CoA  (intracellular)
   Genes: SCAT_4216

18. (2R)-ethylmalonyl-CoA CoA-carbonylmutase
   (S)-ethylmalonyl-CoA ⇌ methylsuccinyl-CoA  (intracellular)
   Genes: SCAT_4858

19. glycine synthase, EC 1.4.4.2, 1.8.1.4, 2.1.2.10
   glycine + (6S)-5,6,7,8-tetrahydrofolate + NAD(+) ⇌ NADH(2-) + CO(2) + NH4(+) + (6R)-5,10-methylenetetrahydrofolate  (intracellular)
   Genes: SCAT_4303 or SCAT_4304 or MetaCyc_GJCM_4340_MONOMER

20. Formate:ferricytochrome-b1 oxidoreductase, EC 1.2.2.1
   H(+) + CO(2) + ferrocytochrome b1 ⇌ formate + ferricytochrome b1  (intracellular)
   Genes: MetaCyc_GJCM_5502_MONOMER or MetaCyc_GJCM_5503_MONOMER

21. 10-Formyltetrahydrofolate amidohydrolase, EC 3.5.1.10
   H2O + 10-formyltetrahydrofolate(2-) ⇌ H(+) + formate + (6S)-5,6,7,8-tetrahydrofolate  (intracellular)
   Genes: SCAT_2387 or MetaCyc_GJCM_2400_MONOMER

22. Formamide amidohydrolase, EC 3.5.1.49
   formamide + H2O ⇌ NH4(+) + formate  (intracellular)
   Genes: MetaCyc_GJCM_4999_MONOMER

23. L-Glutamate:ammonia ligase (ADP-forming), EC 6.3.1.2
   H(+) + L-glutamine zwitterion + ADP + phosphate ⇌ NH4(+) + ATP + L-glutamate  (intracellular)
   Genes: SCAT_1093 or SCAT_1319 or SCAT_1343 or SCAT_5195 or SCAT_p0656 or MetaCyc_GJCM_1086_MONOMER or MetaCyc_GJCM_1315_MONOMER or MetaCyc_GJCM_1339_MONOMER or MetaCyc_GJCM_5236_MONOMER

24. L-glutamate:ferredoxin oxidoreductase (transaminating), EC 1.4.7.1
   2 H(+) + 2 reduced ferredoxin + 2-oxoglutarate + L-glutamine zwitterion ⇌ 2 oxidized ferredoxin + 2 L-glutamate  (intracellular)
   Genes: MetaCyc_GJCM_1145_MONOMER or MetaCyc_GJCM_1146_MONOMER

25. 5,10-Methylenetetrahydrofolate:glycine hydroxymethyltransferase, EC 2.1.2.1
   (6R)-5,10-methylenetetrahydrofolate + H2O + glycine ⇌ L-serine + (6S)-5,6,7,8-tetrahydrofolate  (intracellular)
   Genes: SCAT_3753 or SCAT_4186 or SCAT_4302 or SCAT_4304 or MetaCyc_GJCM_3786_MONOMER or MetaCyc_GJCM_4222_MONOMER or MetaCyc_GJCM_4338_MONOMER

26. L-Serine:glyoxylate aminotransferase, EC 2.6.1.45
   L-serine + glyoxylate ⇌ glycine + 3-hydroxypyruvate  (intracellular)
   Genes: SCAT_3753 or SCAT_4186 or SCAT_4302

27. (R)-Methylmalonyl-CoA CoA-carbonylmutase, EC 5.4.99.2
   succinyl-CoA(5-) ⇌ (R)-methylmalonyl-CoA(5-)  (intracellular)
   Genes: SCAT_3693 or SCAT_3766 or SCAT_4229

28. Methylmalonyl-CoA epimerase, EC 5.1.99.1
   (R)-methylmalonyl-CoA(5-) ⇌ (S)-methylmalonyl-CoA(5-)  (intracellular)
   Genes: SCAT_4216

29. Propanoyl-CoA:carbon-dioxide ligase (ADP-forming), EC 6.4.1.3
   H(+) + (S)-methylmalonyl-CoA(5-) + ADP + phosphate ⇌ ATP + bicarbonate + propionyl-CoA(4-)  (intracellular)
   Genes: SCAT_3820 or SCAT_4920

30. L-erythro-3-Methylmalyl-CoA glyoxylate-lyase (propanoyl-CoA-forming), EC 4.1.3.24
   glyoxylate + propionyl-CoA(4-) ⇌ (2R,3S)-β-methylmalyl-CoA  (intracellular)
   Genes: SCAT_4364

31. 4-hydroxy-2-oxoglutarate glyoxylate-lyase (pyruvate-forming), EC 4.1.1.3, 4.1.2.14, 4.1.3.16
   pyruvate + glyoxylate ⇌ 4-hydroxy-2-oxoglutarate(2-)  (intracellular)
   Genes: SCAT_1386 or SCAT_4791

32. 2-Phosphoglycolate phosphohydrolase, EC 3.1.3.18
   H2O + 2-phosphonatoglycolate(3-) ⇌ glycolate + phosphate  (intracellular)
   Genes: SCAT_2427

33. glycolate:acceptor 2-oxidoreductase, EC 1.1.99.14
   AH2 + glyoxylate ⇌ glycolate + an oxidized electron acceptor  (intracellular)
   Genes: MetaCyc_GJCM_1968_MONOMER

34. D-Ribulose 1,5-bisphosphate oxygenase, EC 4.1.1.-, 4.1.1.39
   2 H(+) + 3-phospho-D-glycerate + 2-phosphonatoglycolate(3-) ⇌ D-ribulose 1,5-bisphosphate(4-) + dioxygen  (intracellular)
   Genes: SCAT_0467 or SCAT_p0758

35. hydrogen-peroxide:hydrogen-peroxide oxidoreductase, EC 1.11.1.21, 1.11.1.6
   2 H2O + dioxygen ⇌ 2 hydrogen peroxide  (intracellular)
   Genes: SCAT_0269 or SCAT_4071 or SCAT_4771 or MetaCyc_GJCM_6297_MONOMER or MetaCyc_GJCM_270_MONOMER

36. (3R)-3-Hydroxybutanoyl-CoA hydro-lyase, EC 1.1.1.36, 4.2.1.55
   H2O + crotonoyl-CoA(4-) ⇌ (R)-3-hydroxybutanoyl-CoA(4-)  (intracellular)

Genes: SCAT_4671, MetaCyc_GJCM_4709_MONOMER, SCAT_0863, SCAT_0864, SCAT_1837, SCAT_2400, SCAT_4365, SCAT_p0104, SCAT_p0107, SCAT_p1336, MetaCyc_GJCM_864_MONOMER, MetaCyc_GJCM_1845_MONOMER, MetaCyc_GJCM_2413_MONOMER, SCAT_3714, SCAT_0751, SCAT_1443, SCAT_2098, SCAT_3467, SCAT_4217, SCAT_5102, SCAT_5622, SCAT_p1291, SCAT_1093, SCAT_1319, SCAT_1343, SCAT_5195, SCAT_p0656, MetaCyc_GJCM_1086_MONOMER, MetaCyc_GJCM_1315_MONOMER, MetaCyc_GJCM_1339_MONOMER, MetaCyc_GJCM_5236_MONOMER, SCAT_4853, MetaCyc_GJCM_4891_MONOMER, SCAT_3753, SCAT_4186, SCAT_4302, SCAT_4304, MetaCyc_GJCM_3786_MONOMER, MetaCyc_GJCM_4222_MONOMER, MetaCyc_GJCM_4338_MONOMER, SCAT_3693, SCAT_3766, SCAT_4229, SCAT_4216, SCAT_3820, SCAT_4920, SCAT_4782, MetaCyc_GJCM_4820_MONOMER, SCAT_4774, SCAT_p1620, SCAT_1386, SCAT_4791, SCAT_2387, MetaCyc_GJCM_2400_MONOMER, SCAT_5453, SCAT_5454, MetaCyc_GJCM_5502_MONOMER, MetaCyc_GJCM_5503_MONOMER, SCAT_4773, MetaCyc_GJCM_4811_MONOMER, SCAT_4772, MetaCyc_GJCM_4810_MONOMER, SCAT_4364, SCAT_2427, SCAT_0122, SCAT_4859, SCAT_5748, SCAT_4858, SCAT_4303, MetaCyc_GJCM_4340_MONOMER, SCAT_0269, SCAT_4071, SCAT_4771, MetaCyc_GJCM_6297_MONOMER, MetaCyc_GJCM_270_MONOMER, SCAT_0467, SCAT_p0758, MetaCyc_GJCM_4999_MONOMER, MetaCyc_GJCM_1968_MONOMER, MetaCyc_GJCM_1145_MONOMER, MetaCyc_GJCM_1146_MONOMER